One subsystem of reduced_model_S30 (LewisLabUCSD/iCHO3K), a genome-scale metabolic model of an organism or community that the file does not name: 997 reactions and 209 genes (part 2 of 6).

180. Acetoacetate/Acetate extracellular transport
   acetoacetate [cytosol] + acetate [extracellular space] <-> acetate [cytosol] + acetoacetate [extracellular space]
   Genes: Slc16a1

181. acetate reversible transport via proton symport
   proton [extracellular space] + acetate [extracellular space] <-> proton [cytosol] + acetate [cytosol]
   Genes: Slc16a1 or Slc16a7 or Slc16a8 or Slc16a3 or Slc16a14

182. 2-Hydroxybutyrate/Acetate extracellular transport
   2 hydroxybutyrate c4h7o3 [cytosol] + acetate [extracellular space] <-> acetate [cytosol] + 2 hydroxybutyrate c4h7o3 [extracellular space]
   Genes: Slc16a1

183. 2-hydroxybutyrate cotransport with proton
   proton [extracellular space] + 2 hydroxybutyrate c4h7o3 [extracellular space] <-> proton [cytosol] + 2 hydroxybutyrate c4h7o3 [cytosol]
   Genes: Slc16a7 or Slc16a1 or Slc16a3 or Slc16a8

184. 2-Hydroxybutyrate/Acetoacetate extracellular transport
   acetoacetate [cytosol] + 2 hydroxybutyrate c4h7o3 [extracellular space] <-> 2 hydroxybutyrate c4h7o3 [cytosol] + acetoacetate [extracellular space]
   Genes: Slc16a1

185. 2-Hydroxybutyrate/pyruvate extracellular transport
   2 hydroxybutyrate c4h7o3 [cytosol] + pyruvate [extracellular space] <-> pyruvate [cytosol] + 2 hydroxybutyrate c4h7o3 [extracellular space]
   Genes: Slc16a1

186. 2-Hydroxybutyrate/Formate extracellular transport
   2 hydroxybutyrate c4h7o3 [cytosol] + formate [extracellular space] <-> formate [cytosol] + 2 hydroxybutyrate c4h7o3 [extracellular space]
   Genes: Slc16a1

187. 2-Hydroxybutyrate/Propionate extracellular transport
   2 hydroxybutyrate c4h7o3 [cytosol] + propionate (n-c3:0) [extracellular space] <-> 2 hydroxybutyrate c4h7o3 [extracellular space] + propionate (n-c3:0) [cytosol]
   Genes: Slc16a1

188. 2-Hydroxybutyrate/Lactate extracellular transport
   (s)-lactate [extracellular space] + 2 hydroxybutyrate c4h7o3 [cytosol] <-> (s)-lactate [cytosol] + 2 hydroxybutyrate c4h7o3 [extracellular space]
   Genes: Slc16a1

189. 2-Hydroxybutyrate/Butyrate extracellular transport
   2 hydroxybutyrate c4h7o3 [cytosol] + butyrate (n-c4:0) [extracellular space] <-> 2 hydroxybutyrate c4h7o3 [extracellular space] + butyrate (n-c4:0) [cytosol]
   Genes: Slc16a1

190. 2-Hydroxybutyrate/retinoate extracellular transport
   2 hydroxybutyrate c4h7o3 [cytosol] + retinoate [extracellular space] <-> 2 hydroxybutyrate c4h7o3 [extracellular space] + retinoate [cytosol]
   Genes: Slc16a1

191. 2-oxoglutarate/2-hydroxybutyrate extracellular transport
   2 hydroxybutyrate c4h7o3 [cytosol] + 2-oxoglutarate [extracellular space] <-> 2-oxoglutarate [cytosol] + 2 hydroxybutyrate c4h7o3 [extracellular space]
   Genes: Slc16a1

192. 3-hydroxybutyrate/2-hydroxybutyrate extracellular transport
   2 hydroxybutyrate c4h7o3 [cytosol] + (r)-3-hydroxybutanoate [extracellular space] <-> 2 hydroxybutyrate c4h7o3 [extracellular space] + (r)-3-hydroxybutanoate [cytosol]
   Genes: Slc16a1

193. Major Facilitator(MFS) TCDB:2.A.1.13.1
   (r)-3-hydroxybutanoate [cytosol] + pyruvate [extracellular space] <-> pyruvate [cytosol] + (r)-3-hydroxybutanoate [extracellular space]
   Genes: Slc16a1

194. 2-oxoglutarate/3-hydroxybutyrate extracellular transport
   2-oxoglutarate [extracellular space] + (r)-3-hydroxybutanoate [cytosol] <-> 2-oxoglutarate [cytosol] + (r)-3-hydroxybutanoate [extracellular space]
   Genes: Slc16a1

195. Transport of Glutarate, Extracellular, Antiport
   2-oxoglutarate [extracellular space] + glutarate [cytosol] <-> 2-oxoglutarate [cytosol] + glutarate [extracellular space]
   Genes: Slc22a8

196. Transport of Homovanillate by Oat3
   homovanillate [cytosol] + 2-oxoglutarate [extracellular space] <-> 2-oxoglutarate [cytosol] + homovanillate [extracellular space]
   Genes: Slc22a8

197. Major Facilitator(MFS) TCDB:2.A.1.13.1
   2-oxoglutarate [cytosol] + pyruvate [extracellular space] <-> pyruvate [cytosol] + 2-oxoglutarate [extracellular space]
   Genes: Slc16a1

198. Oxoglutarate active transport
   sodium [extracellular space] + 2-oxoglutarate [extracellular space] -> 2-oxoglutarate [cytosol] + sodium [cytosol]
   Genes: Slc25a19 or Slc25a21

199. 2-oxoglutarate/Acetate extracellular transport
   acetate [cytosol] + 2-oxoglutarate [extracellular space] <-> 2-oxoglutarate [cytosol] + acetate [extracellular space]
   Genes: Slc16a1

200. Major Facilitator(MFS) TCDB:2.A.1.13.1
   acetate [cytosol] + pyruvate [extracellular space] <-> pyruvate [cytosol] + acetate [extracellular space]
   Genes: Slc16a1

201. Acetate/formate extracellular transport
   formate [cytosol] + acetate [extracellular space] <-> acetate [cytosol] + formate [extracellular space]
   Genes: Slc16a1

202. Acetate/Propionate extracellular transport
   acetate [extracellular space] + propionate (n-c3:0) [cytosol] <-> acetate [cytosol] + propionate (n-c3:0) [extracellular space]
   Genes: Slc16a1

203. Acetate/Lactate extracellular transport
   (s)-lactate [cytosol] + acetate [extracellular space] <-> acetate [cytosol] + (s)-lactate [extracellular space]
   Genes: Slc16a1

204. Acetate/Butyrate extracellular transport
   acetate [extracellular space] + butyrate (n-c4:0) [cytosol] <-> acetate [cytosol] + butyrate (n-c4:0) [extracellular space]
   Genes: Slc16a1

205. Acetate/retinoate extracellular transport
   acetate [extracellular space] + retinoate [cytosol] <-> acetate [cytosol] + retinoate [extracellular space]
   Genes: Slc16a1

206. Acetate/3-hydroxybutyrate extracellular transport
   acetate [extracellular space] + (r)-3-hydroxybutanoate [cytosol] <-> acetate [cytosol] + (r)-3-hydroxybutanoate [extracellular space]
   Genes: Slc16a1

207. Formate/3-hydroxybutyrate extracellular transport
   (r)-3-hydroxybutanoate [cytosol] + formate [extracellular space] <-> formate [cytosol] + (r)-3-hydroxybutanoate [extracellular space]
   Genes: Slc16a1

208. Major Facilitator(MFS) TCDB:2.A.1.13.1
   (r)-3-hydroxybutanoate [cytosol] + propionate (n-c3:0) [extracellular space] <-> (r)-3-hydroxybutanoate [extracellular space] + propionate (n-c3:0) [cytosol]
   Genes: Slc16a1

209. 3-hydroxybutyrate/Acetoacetate extracellular transport
   acetoacetate [extracellular space] + (r)-3-hydroxybutanoate [cytosol] <-> acetoacetate [cytosol] + (r)-3-hydroxybutanoate [extracellular space]
   Genes: Slc16a1

210. Acetoacetate/formate extracellular transport
   acetoacetate [cytosol] + formate [extracellular space] <-> formate [cytosol] + acetoacetate [extracellular space]
   Genes: Slc16a1

211. Acetoacetate/Pyruvate extracellular transport
   acetoacetate [cytosol] + propionate (n-c3:0) [extracellular space] <-> acetoacetate [extracellular space] + propionate (n-c3:0) [cytosol]
   Genes: Slc16a1

212. Acetoacetate/lactate extracellular transport
   acetoacetate [cytosol] + (s)-lactate [extracellular space] <-> (s)-lactate [cytosol] + acetoacetate [extracellular space]
   Genes: Slc16a1

213. Acetoacetate/retinoate extracellular transport
   acetoacetate [cytosol] + retinoate [extracellular space] <-> acetoacetate [extracellular space] + retinoate [cytosol]
   Genes: Slc16a1

214. 2-oxoglutarate/Acetoacetate extracellular transport
   acetoacetate [cytosol] + 2-oxoglutarate [extracellular space] <-> 2-oxoglutarate [cytosol] + acetoacetate [extracellular space]
   Genes: Slc16a1

215. Butyrate/Acetoacetate extracellular transport
   acetoacetate [extracellular space] + butyrate (n-c4:0) [cytosol] <-> acetoacetate [cytosol] + butyrate (n-c4:0) [extracellular space]
   Genes: Slc16a1

216. Butyrate transport via proton symport, reversible
   proton [extracellular space] + butyrate (n-c4:0) [extracellular space] <-> proton [cytosol] + butyrate (n-c4:0) [cytosol]
   Genes: Slc16a1

217. HMR_0155
   butyrate (n-c4:0) [extracellular space] <-> butyrate (n-c4:0) [cytosol]
   Genes: Slc27a6 or Fabp3 or Slc27a1 or Cd36 or Slc27a3 or LOC100754451 or Fabp1 or Fabp7 or Fabp5 or Slc27a4 or Fabp6 or Fabp4 or Fabp12 or Fabp9

218. Major Facilitator(MFS) TCDB:2.A.1.13.1
   butyrate (n-c4:0) [cytosol] + pyruvate [extracellular space] <-> pyruvate [cytosol] + butyrate (n-c4:0) [extracellular space]
   Genes: Slc16a1

219. 2-oxoglutarate/Butyrate extracellular transport
   2-oxoglutarate [extracellular space] + butyrate (n-c4:0) [cytosol] <-> 2-oxoglutarate [cytosol] + butyrate (n-c4:0) [extracellular space]
   Genes: Slc16a1

220. 2-oxoglutarate/Formate extracellular transport
   formate [cytosol] + 2-oxoglutarate [extracellular space] <-> 2-oxoglutarate [cytosol] + formate [extracellular space]
   Genes: Slc16a1

221. 2-oxoglutarate/Propionate extracellular transport
   2-oxoglutarate [extracellular space] + propionate (n-c3:0) [cytosol] <-> 2-oxoglutarate [cytosol] + propionate (n-c3:0) [extracellular space]
   Genes: Slc16a1

222. 2-oxoglutarate/Lactate extracellular transport
   (s)-lactate [cytosol] + 2-oxoglutarate [extracellular space] <-> 2-oxoglutarate [cytosol] + (s)-lactate [extracellular space]
   Genes: Slc16a1

223. 2-oxoglutarate/retinoate extracellular transport
   2-oxoglutarate [extracellular space] + retinoate [cytosol] <-> 2-oxoglutarate [cytosol] + retinoate [extracellular space]
   Genes: Slc16a1

224. Major Facilitator(MFS) TCDB:2.A.1.13.1
   retinoate [cytosol] + pyruvate [extracellular space] <-> pyruvate [cytosol] + retinoate [extracellular space]
   Genes: Slc16a1

225. Major Facilitator (Mfs) Tcdb:2.A.1.13.1
   formate [cytosol] + pyruvate [extracellular space] <-> pyruvate [cytosol] + formate [extracellular space]
   Genes: Slc16a1

226. Formate/Propionate extracellular transport
   formate [extracellular space] + propionate (n-c3:0) [cytosol] <-> formate [cytosol] + propionate (n-c3:0) [extracellular space]
   Genes: Slc16a1

227. Formate/Lactate extracellular transport
   (s)-lactate [cytosol] + formate [extracellular space] <-> formate [cytosol] + (s)-lactate [extracellular space]
   Genes: Slc16a1

228. Formate/Butyrate extracellular transport
   butyrate (n-c4:0) [cytosol] + formate [extracellular space] <-> formate [cytosol] + butyrate (n-c4:0) [extracellular space]
   Genes: Slc16a1

229. Major Facilitator(MFS) TCDB:2.A.1.13.1
   butyrate (n-c4:0) [cytosol] + propionate (n-c3:0) [extracellular space] <-> butyrate (n-c4:0) [extracellular space] + propionate (n-c3:0) [cytosol]
   Genes: Slc16a1

230. Butyrate/Acetoacetate extracellular transport
   (s)-lactate [extracellular space] + butyrate (n-c4:0) [cytosol] <-> (s)-lactate [cytosol] + butyrate (n-c4:0) [extracellular space]
   Genes: Slc16a1

231. Butyrate/retinoate extracellular transport
   butyrate (n-c4:0) [extracellular space] + retinoate [cytosol] <-> butyrate (n-c4:0) [cytosol] + retinoate [extracellular space]
   Genes: Slc16a1

232. Butyrate/3-hydroxybutyrate extracellular transport
   (r)-3-hydroxybutanoate [cytosol] + butyrate (n-c4:0) [extracellular space] <-> (r)-3-hydroxybutanoate [extracellular space] + butyrate (n-c4:0) [cytosol]
   Genes: Slc16a1

233. 3-hydroxybutyrate/lactate extracellular transport
   (s)-lactate [extracellular space] + (r)-3-hydroxybutanoate [cytosol] <-> (s)-lactate [cytosol] + (r)-3-hydroxybutanoate [extracellular space]
   Genes: Slc16a1

234. 3-hydroxybutyrate/retinoate extracellular transport
   (r)-3-hydroxybutanoate [cytosol] + retinoate [extracellular space] <-> (r)-3-hydroxybutanoate [extracellular space] + retinoate [cytosol]
   Genes: Slc16a1

235. Formate/retinoate extracellular transport
   formate [extracellular space] + retinoate [cytosol] <-> formate [cytosol] + retinoate [extracellular space]
   Genes: Slc16a1

236. Major Facilitator(MFS) TCDB:2.A.1.13.1
   retinoate [cytosol] + propionate (n-c3:0) [extracellular space] <-> propionate (n-c3:0) [cytosol] + retinoate [extracellular space]
   Genes: Slc16a1

237. Major Facilitator(MFS) TCDB:2.A.1.13.1
   propionate (n-c3:0) [cytosol] + pyruvate [extracellular space] <-> pyruvate [cytosol] + propionate (n-c3:0) [extracellular space]
   Genes: Slc16a1

238. Major Facilitator(MFS) TCDB:2.A.1.13.1
   (s)-lactate [cytosol] + propionate (n-c3:0) [extracellular space] <-> (s)-lactate [extracellular space] + propionate (n-c3:0) [cytosol]
   Genes: Slc16a1

239. Transport of 15-Keto-Prostaglandin F2A, Lactate Antiport
   15-keto-prostaglandin f2a [cytosol] + (s)-lactate [extracellular space] <-> (s)-lactate [cytosol] + 15-keto-prostaglandin f2a [extracellular space]
   Genes: Slc16a5

240. L-lactate reversible transport via proton symport
   proton [extracellular space] + (s)-lactate [extracellular space] <-> proton [cytosol] + (s)-lactate [cytosol]
   Genes: Slc16a7 or Slc16a8 or Slc16a1 or Slc16a3 or Bsg

241. Major Facilitator(MFS) TCDB:2.A.1.13.1
   (s)-lactate [cytosol] + pyruvate [extracellular space] <-> pyruvate [cytosol] + (s)-lactate [extracellular space]
   Genes: Slc16a1

242. Lactate/retinoate extracellular transport
   (s)-lactate [extracellular space] + retinoate [cytosol] <-> (s)-lactate [cytosol] + retinoate [extracellular space]
   Genes: Slc16a1

243. transport of ubiquinol into lymph
   ubiquinol-10 [cytosol] <-> ubiquinol-10 [extracellular space]

244. Organic anion transporter 5 Utilized transport
   prostaglandin e3 [extracellular space] <-> prostaglandin e3 [cytosol]
   Genes: LOC100758921

245. ribose transport via diffusion
   d-ribose [extracellular space] <-> d-ribose [cytosol]

246. Export Mediated by ATP Binding Cassette (ABC) Transporters
   atp c10h12n5o13p3 [cytosol] + h2o [cytosol] + sphingosine 1-phosphate [cytosol] -> proton [cytosol] + phosphate [cytosol] + adp c10h12n5o10p2 [cytosol] + sphingosine 1-phosphate [extracellular space]
   Genes: Abcc1 or Abca1

247. sphingosine-1-phosphate transport
   sphingosine 1-phosphate [cytosol] <-> sphingosine 1-phosphate [extracellular space]
   Genes: Spns1 or Spns2 or Spns3

248. SameRxns050
   hypothiocyanite [cytosol] <-> hypothiocyanite [extracellular space]

249. SameRxns069
   hypochlorous acid [cytosol] <-> hypochlorous acid [extracellular space]

250. SameRxns117
   alloxan [cytosol] <-> alloxan [extracellular space]

251. SameRxns139
   spermidine dialdehyde [cytosol] <-> spermidine dialdehyde [extracellular space]

252. Transport of 3Alpha, 7Alpha, 12Alpha-Trihydroxy-5Beta-Cholestanoate, Active Transport
   atp c10h12n5o13p3 [cytosol] + h2o [cytosol] + 3alpha,7alpha,12alpha-trihydroxy-5beta-cholestanoate [cytosol] -> proton [cytosol] + phosphate [cytosol] + adp c10h12n5o10p2 [cytosol] + 3alpha,7alpha,12alpha-trihydroxy-5beta-cholestanoate [extracellular space]
   Genes: Abcc3 or Abcb11

253. Transport of 3Alpha, 7Alpha, 12Alpha-Trihydroxy-5Beta-Cholestanoate, Sodium Symport
   sodium [cytosol] + 3alpha,7alpha,12alpha-trihydroxy-5beta-cholestanoate [cytosol] <-> sodium [extracellular space] + 3alpha,7alpha,12alpha-trihydroxy-5beta-cholestanoate [extracellular space]
   Genes: Slc10a1 or Slc10a2 or Slc10a7 or Slc10a4 or Slc10a5

254. Transport of 7Z, 10Z-Hexadecadienoic Acid into Extracellular Space
   atp c10h12n5o13p3 [cytosol] + h2o [cytosol] + 7z,10z-hexadecadienoic acid [cytosol] -> proton [cytosol] + phosphate [cytosol] + adp c10h12n5o10p2 [cytosol] + 7z,10z-hexadecadienoic acid [extracellular space]

255. thymidine transport (1:2 Na/Thymd cotransport)
   2 sodium [extracellular space] + thymidine c10h14n2o5 [extracellular space] -> 2 sodium [cytosol] + thymidine c10h14n2o5 [cytosol]
   Genes: LOC100758335

256. thymd transport
   thymidine c10h14n2o5 [extracellular space] <-> thymidine c10h14n2o5 [cytosol]
   Genes: Slc29a2 or LOC100754792

257. thymine reversible transport via facilated diffusion
   thymine c5h6n2o2 [extracellular space] <-> thymine c5h6n2o2 [cytosol]
   Genes: Slc29a2 or LOC100754792

258. T4 transport via bicarbonate countertransport
   bicarbonate [cytosol] + l-thyroxine [extracellular space] <-> bicarbonate [extracellular space] + l-thyroxine [cytosol]
   Genes: LOC100771487 or LOC100771780 or Slco1b3 or Slco1c1 or Slco2b1 or Slco4a1

259. Cholic acid 3-sulfate transport via bicarbonate countertransport
   bicarbonate [cytosol] + cholic acid 3-sulfate [extracellular space] <-> bicarbonate [extracellular space] + cholic acid 3-sulfate [cytosol]
   Genes: Slco1b3

260. Cholic acid 3-sulfate ABC bile acid transporter
   atp c10h12n5o13p3 [cytosol] + h2o [cytosol] + cholic acid 3-sulfate [cytosol] -> proton [cytosol] + phosphate [cytosol] + adp c10h12n5o10p2 [cytosol] + cholic acid 3-sulfate [extracellular space]
   Genes: Abcc3 or Abcc4 or Abcc2 or Abcg2

261. Deoxycholic acid 3-sulfate transport via bicarbonate countertransport
   bicarbonate [cytosol] + deoxycholic acid 3-sulfate [extracellular space] <-> bicarbonate [extracellular space] + deoxycholic acid 3-sulfate [cytosol]
   Genes: Slco1b3

262. Deoxycholic acid 3-sulfate ABC bile acid transporter
   atp c10h12n5o13p3 [cytosol] + h2o [cytosol] + deoxycholic acid 3-sulfate [cytosol] -> proton [cytosol] + phosphate [cytosol] + adp c10h12n5o10p2 [cytosol] + deoxycholic acid 3-sulfate [extracellular space]
   Genes: Abcc3 or Abcc4 or Abcc2 or Abcg2

263. estradiol glucuronide transport via bicarbonate countertransport
   bicarbonate [cytosol] + 17beta-estradiol 3-glucosiduronic acid [extracellular space] <-> bicarbonate [extracellular space] + 17beta-estradiol 3-glucosiduronic acid [cytosol]
   Genes: Slco1b3 or Slco4a1 or Slco1c1

264. 17-beta-D-glucuronide transport (ATP-dependent)
   atp c10h12n5o13p3 [cytosol] + h2o [cytosol] + 17beta-estradiol 3-glucosiduronic acid [cytosol] -> proton [cytosol] + phosphate [cytosol] + adp c10h12n5o10p2 [cytosol] + 17beta-estradiol 3-glucosiduronic acid [extracellular space]
   Genes: Abcc4 or Abcc1 or Abcc2 or Abcc3

265. estrone 3-sulfate transport via bicarbonate countertransport
   bicarbonate [cytosol] + estrone 3-sulfate [extracellular space] <-> bicarbonate [extracellular space] + estrone 3-sulfate [cytosol]
   Genes: LOC100771487 or Slco1b3 or LOC100771780 or Slco4c1 or Slco2b1 or Slco1c1 or Slco3a1 or Slco4a1

266. Estrone sulfate compound transport
   atp c10h12n5o13p3 [cytosol] + h2o [cytosol] + estrone 3-sulfate [cytosol] -> proton [cytosol] + phosphate [cytosol] + adp c10h12n5o10p2 [cytosol] + estrone 3-sulfate [extracellular space]
   Genes: LOC100773221

267. Glycocholic acid 3-sulfate transport via bicarbonate countertransport
   bicarbonate [cytosol] + glycocholic acid 3-sulfate [extracellular space] <-> bicarbonate [extracellular space] + glycocholic acid 3-sulfate [cytosol]
   Genes: Slco1b3

268. Glycocholic acid 3-sulfate ABC bile acid transporter
   atp c10h12n5o13p3 [cytosol] + h2o [cytosol] + glycocholic acid 3-sulfate [cytosol] -> proton [cytosol] + phosphate [cytosol] + adp c10h12n5o10p2 [cytosol] + glycocholic acid 3-sulfate [extracellular space]
   Genes: Abcc3 or Abcc4 or Abcc2 or Abcg2

269. Glycochenodeoxycholic acid 3-sulfate via bicarbonate countertransport
   bicarbonate [cytosol] + glycochenodeoxycholic acid 3-sulfate [extracellular space] <-> bicarbonate [extracellular space] + glycochenodeoxycholic acid 3-sulfate [cytosol]
   Genes: Slco1b3

270. Glycochenodeoxycholic acid 3-sulfate ABC bile acid transporter
   atp c10h12n5o13p3 [cytosol] + h2o [cytosol] + glycochenodeoxycholic acid 3-sulfate [cytosol] -> proton [cytosol] + phosphate [cytosol] + adp c10h12n5o10p2 [cytosol] + glycochenodeoxycholic acid 3-sulfate [extracellular space]
   Genes: Abcc3 or Abcc4 or Abcc2 or Abcg2

271. Glycodeoxycholic acid 3-sulfate via bicarbonate countertransport
   bicarbonate [cytosol] + glycodeoxycholic acid 3-sulfate [extracellular space] <-> bicarbonate [extracellular space] + glycodeoxycholic acid 3-sulfate [cytosol]
   Genes: Slco1b3

272. Glycodeoxycholic acid 3-sulfate ABC bile acid transporter
   atp c10h12n5o13p3 [cytosol] + h2o [cytosol] + glycodeoxycholic acid 3-sulfate [cytosol] -> proton [cytosol] + phosphate [cytosol] + adp c10h12n5o10p2 [cytosol] + glycodeoxycholic acid 3-sulfate [extracellular space]
   Genes: Abcc3 or Abcc4 or Abcc2 or Abcg2

273. Glycoursodeoxycholic acid 3-sulfate via bicarbonate countertransport
   bicarbonate [cytosol] + glycoursodeoxycholic acid 3-sulfate [extracellular space] <-> bicarbonate [extracellular space] + glycoursodeoxycholic acid 3-sulfate [cytosol]
   Genes: Slco1b3

274. Glycoursodeoxycholic acid 3-sulfate ABC bile acid transporter
   atp c10h12n5o13p3 [cytosol] + h2o [cytosol] + glycoursodeoxycholic acid 3-sulfate [cytosol] -> proton [cytosol] + phosphate [cytosol] + adp c10h12n5o10p2 [cytosol] + glycoursodeoxycholic acid 3-sulfate [extracellular space]
   Genes: Abcc3 or Abcc4 or Abcc2 or Abcg2

275. Lithocholic acid 3-sulfate transport via bicarbonate countertransport
   bicarbonate [cytosol] + lithocholic acid 3-sulfate [extracellular space] <-> bicarbonate [extracellular space] + lithocholic acid 3-sulfate [cytosol]
   Genes: Slco1b3

276. prostaglandin transport via bicarbonate countertransport
   bicarbonate [cytosol] + prostaglandin e1 [extracellular space] <-> bicarbonate [extracellular space] + prostaglandin e1 [cytosol]
   Genes: Slco3a1 or Slco2a1

277. prostaglandin transport via bicarbonate countertransport
   bicarbonate [cytosol] + prostaglandin e2 [extracellular space] <-> bicarbonate [extracellular space] + prostaglandin e2 [cytosol]
   Genes: LOC100771487 or LOC100771780 or Slco1b3 or Slco4a1 or Slco2b1 or Slco3a1 or Slco2a1

278. Taurocholic acid 3-sulfate transport via bicarbonate countertransport
   bicarbonate [cytosol] + taurocholic acid 3-sulfate [extracellular space] <-> bicarbonate [extracellular space] + taurocholic acid 3-sulfate [cytosol]
   Genes: Slco1b3

279. Taurochenodeoxycholic acid 3-sulfate transport via bicarbonate countertransport
   bicarbonate [cytosol] + taurochenodeoxycholic acid 3-sulfate [extracellular space] <-> bicarbonate [extracellular space] + taurochenodeoxycholic acid 3-sulfate [cytosol]
   Genes: Slco1b3

280. taurocholate transport via bicarbonate countertransport
   bicarbonate [cytosol] + taurocholic acid c26h45no7s [extracellular space] <-> bicarbonate [extracellular space] + taurocholic acid c26h45no7s [cytosol]
   Genes: LOC100771487 or LOC100771780 or Slco1b3 or Slco2b1 or Slco4a1

281. Taurodeoxycholic acid 3-sulfate transport via bicarbonate countertransport
   bicarbonate [cytosol] + taurodeoxycholic acid 3-sulfate [extracellular space] <-> bicarbonate [extracellular space] + taurodeoxycholic acid 3-sulfate [cytosol]
   Genes: Slco1b3

282. T3 transport via bicarbonate countertransport
   bicarbonate [cytosol] + triiodothyronine [extracellular space] <-> bicarbonate [extracellular space] + triiodothyronine [cytosol]
   Genes: LOC100771487 or LOC100771780 or Slco1b3 or Slco4a1 or Slco4c1 or Slco1c1

283. Tauroursodeoxycholic acid 3-sulfate transport via bicarbonate countertransport
   bicarbonate [cytosol] + tauroursodeoxycholic acid 3-sulfate [extracellular space] <-> bicarbonate [extracellular space] + tauroursodeoxycholic acid 3-sulfate [cytosol]
   Genes: Slco1b3

284. Ursodeoxycholic acid 3-sulfate transport via bicarbonate countertransport
   bicarbonate [cytosol] + ursodeoxycholic acid 3-sulfate [extracellular space] <-> bicarbonate [extracellular space] + ursodeoxycholic acid 3-sulfate [cytosol]
   Genes: Slco1b3

285. Resistance-Nodulation-Cell Division (RND) TCDB:2.A.60.1.14
   bicarbonate [cytosol] + glutathionyl-leuc4 [cytosol] + ursodeoxycholate [extracellular space] <-> bicarbonate [extracellular space] + glutathionyl-leuc4 [extracellular space] + ursodeoxycholate [cytosol]
   Genes: LOC100771780

286. Transport of Bile Acid, Ursodeoxycholate, Active Transport
   atp c10h12n5o13p3 [cytosol] + h2o [cytosol] + ursodeoxycholate [cytosol] -> proton [cytosol] + phosphate [cytosol] + adp c10h12n5o10p2 [cytosol] + ursodeoxycholate [extracellular space]
   Genes: Abcc3 or Abcb11 or Abcc2 or Abcc4

287. Ursodeoxycholic acid transport via sodium cotransport
   2 sodium [extracellular space] + ursodeoxycholate [extracellular space] -> 2 sodium [cytosol] + ursodeoxycholate [cytosol]
   Genes: Slc10a1 or Slc10a2

288. Resistance-Nodulation-Cell Division (RND) TCDB:2.A.60.1.14
   bicarbonate [cytosol] + ursodeoxycholate [extracellular space] + s-glutathionyl-2-4-dinitrobenzene [cytosol] <-> bicarbonate [extracellular space] + ursodeoxycholate [cytosol] + s-glutathionyl-2-4-dinitrobenzene [extracellular space]
   Genes: LOC100771780

289. Resistance-Nodulation-Cell Division (RND) TCDB:2.A.60.1.14
   bicarbonate [cytosol] + s-glutathionyl-ethacrynic-acid [cytosol] + ursodeoxycholate [extracellular space] <-> bicarbonate [extracellular space] + s-glutathionyl-ethacrynic-acid [extracellular space] + ursodeoxycholate [cytosol]
   Genes: LOC100771780

290. Ursodeoxycholic acid 3-sulfate ABC bile acid transporter
   atp c10h12n5o13p3 [cytosol] + h2o [cytosol] + ursodeoxycholic acid 3-sulfate [cytosol] -> proton [cytosol] + phosphate [cytosol] + adp c10h12n5o10p2 [cytosol] + ursodeoxycholic acid 3-sulfate [extracellular space]
   Genes: Abcc3 or Abcc4 or Abcc2 or Abcg2

291. Tauroursodeoxycholic acid 3-sulfate ABC bile acid transporter
   atp c10h12n5o13p3 [cytosol] + h2o [cytosol] + tauroursodeoxycholic acid 3-sulfate [cytosol] -> proton [cytosol] + phosphate [cytosol] + adp c10h12n5o10p2 [cytosol] + tauroursodeoxycholic acid 3-sulfate [extracellular space]
   Genes: Abcc3 or Abcc4 or Abcc2 or Abcg2

292. Taurodeoxycholic acid 3-sulfate ABC bile acid transporter
   atp c10h12n5o13p3 [cytosol] + h2o [cytosol] + taurodeoxycholic acid 3-sulfate [cytosol] -> proton [cytosol] + phosphate [cytosol] + adp c10h12n5o10p2 [cytosol] + taurodeoxycholic acid 3-sulfate [extracellular space]
   Genes: Abcc3 or Abcc4 or Abcc2 or Abcg2

293. ABC bile acid transporter
   atp c10h12n5o13p3 [cytosol] + h2o [cytosol] + taurocholic acid c26h45no7s [cytosol] -> proton [cytosol] + phosphate [cytosol] + adp c10h12n5o10p2 [cytosol] + taurocholic acid c26h45no7s [extracellular space]
   Genes: Abcb11 or Abcc3

294. Taurochenodeoxycholic acid 3-sulfate ABC bile acid transporter
   atp c10h12n5o13p3 [cytosol] + h2o [cytosol] + taurochenodeoxycholic acid 3-sulfate [cytosol] -> proton [cytosol] + phosphate [cytosol] + adp c10h12n5o10p2 [cytosol] + taurochenodeoxycholic acid 3-sulfate [extracellular space]
   Genes: Abcc3 or Abcc4 or Abcc2 or Abcg2

295. Taurocholic acid 3-sulfate ABC bile acid transporter
   atp c10h12n5o13p3 [cytosol] + h2o [cytosol] + taurocholic acid 3-sulfate [cytosol] -> proton [cytosol] + phosphate [cytosol] + adp c10h12n5o10p2 [cytosol] + taurocholic acid 3-sulfate [extracellular space]
   Genes: Abcc3 or Abcc4 or Abcc2 or Abcg2

296. prostaglandine E2 transport (ATP-dependent)
   atp c10h12n5o13p3 [cytosol] + h2o [cytosol] + prostaglandin e2 [cytosol] -> proton [cytosol] + phosphate [cytosol] + adp c10h12n5o10p2 [cytosol] + prostaglandin e2 [extracellular space]
   Genes: Abcc4

297. prostaglandine E1 transport (ATP-dependent)
   atp c10h12n5o13p3 [cytosol] + h2o [cytosol] + prostaglandin e1 [cytosol] -> proton [cytosol] + phosphate [cytosol] + adp c10h12n5o10p2 [cytosol] + prostaglandin e1 [extracellular space]
   Genes: Abcc4

298. Lithocholic acid 3-sulfate ABC bile acid transporter
   atp c10h12n5o13p3 [cytosol] + h2o [cytosol] + lithocholic acid 3-sulfate [cytosol] -> proton [cytosol] + phosphate [cytosol] + adp c10h12n5o10p2 [cytosol] + lithocholic acid 3-sulfate [extracellular space]
   Genes: Abcc3 or Abcc4 or Abcc2 or Abcg2

299. xenobiotic transport
   tolbutamide c [extracellular space] <-> tolbutamide c [cytosol]
   Genes: Abcb1

300. uracil transport via facilated diffusion
   uracil [extracellular space] <-> uracil [cytosol]
   Genes: Slc29a2 or LOC100754792

301. Urea transport via facilitate diffusion
   urea ch4n2o [extracellular space] <-> urea ch4n2o [cytosol]
   Genes: LOC100773795 or LOC100774089 or Slc5a5 or Slc5a1 or Aqp8 or Aqp9 or Aqp10 or Aqp7 or Aqp3 or LOC113833667

302. uridine facilated transport in cytosol
   uridine [extracellular space] <-> uridine [cytosol]
   Genes: Slc29a2 or LOC100754792

303. uridine transport in via sodium symport (1:2)
   2 sodium [extracellular space] + uridine [extracellular space] -> 2 sodium [cytosol] + uridine [cytosol]
   Genes: LOC100758335

304. Vitamin D3 uptake
   calciol; (+)-vitamin d3 [extracellular space] -> calciol; (+)-vitamin d3 [cytosol]
   Genes: Got2 or Cd36

305. xenobiotic transport
   omega hydroxy dodecanoate (n-c12:0) [extracellular space] <-> omega hydroxy dodecanoate (n-c12:0) [cytosol]

306. xenobiotic transport
   omega hydroxy tetradecanoate (n-c14:0) [extracellular space] <-> omega hydroxy tetradecanoate (n-c14:0) [cytosol]

307. Transport of 5Beta-Cholestane-3Alpha, 7Alpha, 26-Triol, Active Transport
   atp c10h12n5o13p3 [cytosol] + h2o [cytosol] + 3alpha,7alpha,26-trihydroxy-5beta-cholestane [cytosol] -> proton [cytosol] + phosphate [cytosol] + adp c10h12n5o10p2 [cytosol] + 5beta-cholestane-3alpha,7alpha,26-triol [extracellular space]
   Genes: Abcb11 or Abcc3 or Abcc2

308. Transport of 7Alpha-Hydroxycholest-4-En-3-One, Active Transport
   atp c10h12n5o13p3 [cytosol] + h2o [cytosol] + 7alpha-hydroxycholest-4-en-3-one [cytosol] -> proton [cytosol] + phosphate [cytosol] + adp c10h12n5o10p2 [cytosol] + 7alpha-hydroxycholest-4-en-3-one [extracellular space]
   Genes: Abcb11 or Abcc3 or Abcc2

309. Transport of 7Alpha-Hydroxycholest-4-En-3-One, Sodium Symport
   sodium [cytosol] + 7alpha-hydroxycholest-4-en-3-one [cytosol] <-> sodium [extracellular space] + 7alpha-hydroxycholest-4-en-3-one [extracellular space]
   Genes: Slc10a1

310. Transport of 7Alpha, 12Alpha-Dihydroxycholest-4-En-3-One, Active Transport
   atp c10h12n5o13p3 [cytosol] + h2o [cytosol] + 7alpha,12alpha-dihydroxycholest-4-en-3-one [cytosol] -> proton [cytosol] + phosphate [cytosol] + adp c10h12n5o10p2 [cytosol] + 7alpha,12alpha-dihydroxycholest-4-en-3-one [extracellular space]
   Genes: Abcb11 or Abcc3 or Abcc2

311. Transport of 1-Gamma-Linolenoyl-Cholesterol, Cholesterol-Ester (18:3, Delta 6, 9, 12)
   1-gamma-linolenoyl-cholesterol, cholesterol-ester (18:3, delta 6, 9, 12) [extracellular space] <-> 1-gamma-linolenoyl-cholesterol, cholesterol-ester (18:3, delta 6, 9, 12) [cytosol]

312. Transport of 1-Timnodnoyl-Cholesterol, Cholesterol-Ester (20:5, Delta 5, 8, 11, 14, 17)
   1-timnodnoyl-cholesterol, cholesterol-ester (20:5, delta 5,8,11,14,17) [extracellular space] <-> 1-timnodnoyl-cholesterol, cholesterol-ester (20:5, delta 5,8,11,14,17) [cytosol]

313. Transport of Cholesteryl Docosahexanoate, Cholesterol-Ester (22:6, Delta 4, 7, 10, 13, 16, 19)
   cholesteryl docosahexanoate, cholesterol-ester (22:6, delta 4,7,10,13,16,19) [extracellular space] <-> cholesteryl docosahexanoate, cholesterol-ester (22:6, delta 4,7,10,13,16,19) [cytosol]

314. cholesterol ester transporter
   cholesterol ester [extracellular space] <-> cholesterol ester [cytosol]

315. ApoA1 vesicular transport
   apoa1 [cytosol] <-> apoa1 [extracellular space]

316. ATP-binding Cassette (ABC) TCDB:3.A.1.208.9
   h2o [endoplasmic reticulum] + atp c10h12n5o13p3 [endoplasmic reticulum] + bilirubin beta-diglucuronide [endoplasmic reticulum] -> proton [endoplasmic reticulum] + adp c10h12n5o10p2 [endoplasmic reticulum] + phosphate [endoplasmic reticulum] + bilirubin beta-diglucuronide [extracellular space]
   Genes: Abcc3

317. Vesicular transport
   h2o [peroxisome] + atp c10h12n5o13p3 [peroxisome] + taurocholic acid c26h45no7s [peroxisome] -> proton [peroxisome] + adp c10h12n5o10p2 [peroxisome] + phosphate [peroxisome] + taurocholic acid c26h45no7s [extracellular space]

318. Vesicular transport
   h2o [peroxisome] + atp c10h12n5o13p3 [peroxisome] + taurochenodeoxycholate [peroxisome] -> proton [peroxisome] + adp c10h12n5o10p2 [peroxisome] + phosphate [peroxisome] + taurochenodeoxycholate [extracellular space]

319. Tcdb:2.A.47.1.9 Tcdb:2.A.29.7.2
   sodium [extracellular space] + citrate [extracellular space] -> citrate [cytosol] + sodium [cytosol]
   Genes: Slc25a1 or Slc13a5

320. Glycoside-Pentoside-Hexuronide (GPH):Cation Symporter TCDB:2.A.28.1.1
   2 sodium [extracellular space] + chenodeoxycholate [extracellular space] -> 2 sodium [cytosol] + chenodeoxycholate [cytosol]
   Genes: Slc10a1

321. Glycoside-Pentoside-Hexuronide (GPH):Cation Symporter TCDB:2.A.28.1.1
   2 sodium [extracellular space] + tauroursodeoxycholate [extracellular space] -> 2 sodium [cytosol] + tauroursodeoxycholate [cytosol]
   Genes: Slc10a1

322. Glycoside-Pentoside-Hexuronide (GPH):Cation Symporter TCDB:2.A.28.1.1
   2 sodium [extracellular space] + glycoursodeoxycholate [extracellular space] -> 2 sodium [cytosol] + glycoursodeoxycholate [cytosol]
   Genes: Slc10a1

323. ATP-binding Cassette (ABC) TCDB:3.A.1.211.1
   atp c10h12n5o13p3 [cytosol] + h2o [cytosol] + arachidonic acid [cytosol] -> proton [cytosol] + phosphate [cytosol] + adp c10h12n5o10p2 [cytosol] + arachidonic acid [extracellular space]
   Genes: Abca1

324. Arachidonate (N-C18:1) Transport by FATP
   atp c10h12n5o13p3 [cytosol] + coenzyme a [cytosol] + arachidonic acid [extracellular space] -> amp c10h12n5o7p [cytosol] + diphosphate [cytosol] + c20:4-coa [cytosol]
   Genes: Slc27a1 or Slc27a4 or Cd36

325. ATP-binding Cassette (ABC) TCDB:3.A.1.211.1
   atp c10h12n5o13p3 [cytosol] + h2o [cytosol] + hexadecanoate (n-c16:0) [cytosol] -> proton [cytosol] + phosphate [cytosol] + adp c10h12n5o10p2 [cytosol] + hexadecanoate (n-c16:0) [extracellular space]
   Genes: Abca1

326. ATP-binding Cassette (ABC) TCDB:3.A.1.211.1
   atp c10h12n5o13p3 [cytosol] + h2o [cytosol] + octadecenoate (n-c18:1) [cytosol] -> proton [cytosol] + phosphate [cytosol] + adp c10h12n5o10p2 [cytosol] + octadecenoate (n-c18:1) [extracellular space]
   Genes: Abca1

327. ATP-binding Cassette (ABC) TCDB:3.A.1.211.1
   atp c10h12n5o13p3 [cytosol] + h2o [cytosol] + stearidonic acid c18:4, n-3 [cytosol] -> proton [cytosol] + phosphate [cytosol] + adp c10h12n5o10p2 [cytosol] + stearidonic acid c18:4, n-3 [extracellular space]
   Genes: Abca1

328. ATP-binding Cassette (ABC) TCDB:3.A.1.211.1
   atp c10h12n5o13p3 [cytosol] + h2o [cytosol] + Linoleic Acid [cytosol] -> proton [cytosol] + phosphate [cytosol] + adp c10h12n5o10p2 [cytosol] + Linoleic Acid [extracellular space]
   Genes: Abca1

329. ATP-binding Cassette (ABC) TCDB:3.A.1.211.1
   atp c10h12n5o13p3 [cytosol] + h2o [cytosol] + gamma-linolenic acid [cytosol] -> proton [cytosol] + phosphate [cytosol] + adp c10h12n5o10p2 [cytosol] + gamma-linolenic acid [extracellular space]
   Genes: Abca1

330. ATP-binding Cassette (ABC) TCDB:3.A.1.211.1
   atp c10h12n5o13p3 [cytosol] + h2o [cytosol] + alpha-linolenic acid, c18:3, n-3 [cytosol] -> proton [cytosol] + phosphate [cytosol] + adp c10h12n5o10p2 [cytosol] + alpha-linolenic acid, c18:3, n-3 [extracellular space]
   Genes: Abca1

331. ATP-binding Cassette (ABC) TCDB:3.A.1.211.1
   atp c10h12n5o13p3 [cytosol] + h2o [cytosol] + lignoceric acid [cytosol] -> proton [cytosol] + phosphate [cytosol] + adp c10h12n5o10p2 [cytosol] + lignoceric acid [extracellular space]
   Genes: Abca1

332. ATP-binding Cassette (ABC) TCDB:3.A.1.211.1
   atp c10h12n5o13p3 [cytosol] + h2o [cytosol] + dihomo-gamma-linolenic acid (n-6) [cytosol] -> proton [cytosol] + phosphate [cytosol] + adp c10h12n5o10p2 [cytosol] + dihomo-gamma-linolenic acid (n-6) [extracellular space]
   Genes: Abca1

333. ATP-binding Cassette (ABC) TCDB:3.A.1.211.1
   atp c10h12n5o13p3 [cytosol] + h2o [cytosol] + gm4-pool [cytosol] -> proton [cytosol] + phosphate [cytosol] + adp c10h12n5o10p2 [cytosol] + gm4-pool [extracellular space]
   Genes: Abca1

334. ATP-binding Cassette (ABC) TCDB:3.A.1.211.1
   atp c10h12n5o13p3 [cytosol] + h2o [cytosol] + decanoate (n-c10:0) [cytosol] -> proton [cytosol] + phosphate [cytosol] + adp c10h12n5o10p2 [cytosol] + decanoate (n-c10:0) [extracellular space]
   Genes: Abca1

335. ATP-binding Cassette (ABC) TCDB:3.A.1.211.1
   atp c10h12n5o13p3 [cytosol] + h2o [cytosol] + dodecanoate (n-c12:0) [cytosol] -> proton [cytosol] + phosphate [cytosol] + adp c10h12n5o10p2 [cytosol] + dodecanoate (n-c12:0) [extracellular space]
   Genes: Abca1

336. ATP-binding Cassette (ABC) TCDB:3.A.1.208.15
   atp c10h12n5o13p3 [cytosol] + h2o [cytosol] + reduced glutathione [cytosol] -> proton [cytosol] + phosphate [cytosol] + adp c10h12n5o10p2 [cytosol] + reduced glutathione [extracellular space]
   Genes: Abcc5

337. ATP-binding Cassette (ABC) TCDB:3.A.1.208.15
   atp c10h12n5o13p3 [cytosol] + h2o [cytosol] + glutathionyl-leuc4 [cytosol] -> proton [cytosol] + phosphate [cytosol] + adp c10h12n5o10p2 [cytosol] + glutathionyl-leuc4 [extracellular space]
   Genes: Abcc5

338. ATP-binding Cassette (ABC) TCDB:3.A.1.208.15
   atp c10h12n5o13p3 [cytosol] + h2o [cytosol] + s-glutathionyl-2-4-dinitrobenzene [cytosol] -> proton [cytosol] + phosphate [cytosol] + adp c10h12n5o10p2 [cytosol] + s-glutathionyl-2-4-dinitrobenzene [extracellular space]
   Genes: Abcc5

339. ATP-binding Cassette (ABC) TCDB:3.A.1.208.15
   atp c10h12n5o13p3 [cytosol] + h2o [cytosol] + s-glutathionyl-ethacrynic-acid [cytosol] -> proton [cytosol] + phosphate [cytosol] + adp c10h12n5o10p2 [cytosol] + s-glutathionyl-ethacrynic-acid [extracellular space]
   Genes: Abcc5

340. ATP-binding Cassette (ABC) TCDB:3.A.1.208.7
   atp c10h12n5o13p3 [cytosol] + h2o [cytosol] + urate c5h4n4o3 [cytosol] -> proton [cytosol] + phosphate [cytosol] + adp c10h12n5o10p2 [cytosol] + urate c5h4n4o3 [extracellular space]
   Genes: Abcc4

341. Organic anion transporter 5 Utilized transport
   leukotriene c4 er [extracellular space] <-> leukotriene c4 er [cytosol]
   Genes: LOC100758921

342. Glucuronidated Compound Transport (CA-24G)
   cholic acid-24glucuronide, ca-24g [cytosol] <-> cholic acid-24glucuronide, ca-24g [endoplasmic reticulum]

Subsystem: TRANSPORT, EXTRACELLULAR